1316408.3 (emmamglass/PATHGENN): Pyrimidine metabolism
Organism: Streptococcus sp. HSISM1
61 reactions and 54 genes.
The model file names no subsystems; reactions are grouped by the subsystem or pathway that their identifiers have in BiGG, VMH, KEGG or MetaCyc, so a group may be only a fragment of its pathway.
Identifiers like scp:HMPREF0833_11892 are KEGG genes, often of other species, which seem to stand in for this genome's matching genes.

- L-Glutamine + UTP + H2O + ATP → ADP + L-Glutamate + CTP + Phosphate + 2 H+ in the cytosol. CTP synthase (EC 6.3.4.2), encoded by scp:HMPREF0833_11892 or hhm:BN341_18130.
- CTP + trdrd ⇌ H2O + dCTP + trdox in the cytosol. 2'-Deoxyuridine 5'-Triphosphate:Oxydized-Thioredoxin 2'-Oxidoreductase (EC 1.17.4.2), encoded by cst:CLOST_2257.
- dCTP + Cytidine ⇌ CMP + H+ + dCDP in the cytosol. dCTP:cytidine 5'-phosphotransferase (EC 2.7.1.48), encoded by scp:HMPREF0833_10768 or stv:V470_08980.
- CDP + trdrd ⇌ dCDP + H2O + trdox in the cytosol. 2'-Deoxycytidine diphosphate:oxidized-thioredoxin 2'-oxidoreductase (EC 1.17.4.1), encoded by scp:HMPREF0833_10199 or jpo:G7058_09485 or abi:Aboo_1160 or scp:HMPREF0833_10198.
- Uridine + dCTP ⇌ H+ + UMP + dCDP in the cytosol. dCTP:uridine 5'-phosphotransferase (EC 2.7.1.48), encoded by scp:HMPREF0833_10768 or stv:V470_08980.
- H2O + UMP → Phosphate + Uridine in the cytosol. Rxnqt-4150 (EC 3.1.3.5), encoded by bih:BIP78_1623 or bcir:C2I06_22655 or scf:Spaf_1712.
- Cytidine + H2O + H+ ⇌ Uridine + NH3 in the cytosol. Cytidine Deaminase (EC 3.5.4.5), encoded by scf:Spaf_1220 or sagp:V193_04415 or sip:N597_01775 or fpr:FP2_09840.
- ITP + Uridine ⇌ IDP + H+ + UMP in the cytosol. ITP:uridine 5'-phosphotransferase (EC 2.7.1.48), encoded by scp:HMPREF0833_10768 or stv:V470_08980.
- ITP + Cytidine ⇌ CMP + H+ + IDP in the cytosol. ITP:cytidine 5'-phosphotransferase (EC 2.7.1.48), encoded by scp:HMPREF0833_10768 or stv:V470_08980.
- Uridine + dUTP ⇌ H+ + UMP + dUDP in the cytosol. dUTP:uridine 5'-phosphotransferase (EC 2.7.1.48), encoded by scp:HMPREF0833_10768 or stv:V470_08980.
- dGTP + Uridine ⇌ H+ + UMP + dGDP in the cytosol. dGTP:uridine 5'-phosphotransferase (EC 2.7.1.48), encoded by scp:HMPREF0833_10768 or stv:V470_08980.
- GTP + Uridine ⇌ GDP + H+ + UMP in the cytosol. GTP:uridine 5'-phosphotransferase (EC 2.7.1.48), encoded by scp:HMPREF0833_10768 or stv:V470_08980.
- UTP + Uridine ⇌ UDP + H+ + UMP in the cytosol. UTP:uridine 5'-phosphotransferase (EC 2.7.1.48), encoded by scp:HMPREF0833_10768 or stv:V470_08980.
- Uridine + TTP ⇌ H+ + UMP + dTDP in the cytosol. dTTP:uridine 5'-phosphotransferase (EC 2.7.1.48), encoded by scp:HMPREF0833_10768 or stv:V470_08980.
- ATP + Uridine ⇌ ADP + H+ + UMP in the cytosol. ATP:uridine 5'-phosphotransferase (EC 2.7.1.48), encoded by scp:HMPREF0833_10768 or stv:V470_08980.
- dATP + Uridine ⇌ H+ + UMP + dADP in the cytosol. dATP:uridine 5'-phosphotransferase (EC 2.7.1.48), encoded by scp:HMPREF0833_10768 or stv:V470_08980.
- ATP + H+ + UMP ⇌ ADP + UDP in the cytosol. Ump Kinase (EC 2.7.4.14, 2.7.4.22, 2.7.4.4), encoded by scf:Spaf_0838 or scp:HMPREF0833_10939.
- dATP + Cytidine ⇌ CMP + H+ + dADP in the cytosol. dATP:cytidine 5'-phosphotransferase (EC 2.7.1.48), encoded by scp:HMPREF0833_10768 or stv:V470_08980.
- TTP + Cytidine ⇌ dTDP + CMP + H+ in the cytosol. dTTP:cytidine 5'-phosphotransferase (EC 2.7.1.48), encoded by scp:HMPREF0833_10768 or stv:V470_08980.
- ATP + H+ + dTMP ⇌ ADP + dTDP in the cytosol. Thymidylate Kinase (EC 2.7.4.12, 2.7.4.13, 2.7.4.9), encoded by mmar:MODMU_0688 or plan:A1s21148_00165 or scp:HMPREF0833_10959.
- dGTP + Cytidine ⇌ CMP + H+ + dGDP in the cytosol. dGTP:cytidine 5'-phosphotransferase (EC 2.7.1.48), encoded by scp:HMPREF0833_10768 or stv:V470_08980.
- UDP + trdrd ⇌ dUDP + trdox + H2O in the cytosol. 2'-Deoxyuridine 5'-diphosphate:oxidized-thioredoxin (EC 1.17.4.1), encoded by scp:HMPREF0833_10199 or jpo:G7058_09485 or abi:Aboo_1160 or scp:HMPREF0833_10198.
- dUTP + Cytidine ⇌ CMP + H+ + dUDP in the cytosol. dUTP:cytidine 5'-phosphotransferase (EC 2.7.1.48), encoded by scp:HMPREF0833_10768 or stv:V470_08980.
- ATP + H+ + dUMP ⇌ ADP + dUDP in the cytosol. ATP:dUMP phosphotransferase (EC 2.7.4.4, 2.7.4.9), encoded by mmar:MODMU_0688 or plan:A1s21148_00165 or scp:HMPREF0833_10959.
- NADPH + H+ + trdox ⇌ NADP + trdrd in the cytosol. Thioredoxin Reductase (Nadph) (EC 1.6.4.5, 1.8.1.9), encoded by git:C6V83_10585 or tpr:Tpau_2496 or scp:HMPREF0833_11996 or tag:Tagg_1295 or nom:AAT17_03620 or pdq:CL55_00015450.
- UTP + trdrd ⇌ H2O + dUTP + trdox in the cytosol. 2'-Deoxyuridine 5'-Triphosphate:Oxydized-Thioredoxin 2'-Oxidoreductase (EC 1.17.4.2), encoded by cst:CLOST_2257.
- H2O + dUTP → PPi + 2 H+ + dUMP in the cytosol. Dutp Pyrophosphatase (EC 3.6.1.19, 3.6.1.23), encoded by scf:Spaf_1947 or hadh:FRZ61_49710 or htq:FRZ44_51300 or pbq:C3V37_07720 or scp:HMPREF0833_11032 or ntr:B0W44_04475.
- H2O + dUMP → Phosphate + Deoxyuridine in the cytosol. 5'-Nucleotidase (Dump) (EC 3.1.3.5), encoded by bih:BIP78_1623 or bcir:C2I06_22655 or scf:Spaf_1712.
- Deoxycytidine + H2O + H+ ⇌ Deoxyuridine + NH3 in the cytosol. Deoxycytidine aminohydrolase (EC 3.5.4.14, 3.5.4.5), encoded by scf:Spaf_1220 or sagp:V193_04415 or sip:N597_01775 or fpr:FP2_09840.
- Phosphate + Deoxyuridine ⇌ Uracil + deoxyribose-1-phosphate in the cytosol. deoxyuridine:orthophosphate 2-deoxy-D-ribosyltransferase (EC 2.4.2.1, 2.4.2.23, 2.4.2.3), encoded by scp:HMPREF0833_10408 or spoa:EQM13_03920 or scp:HMPREF0833_10411 or glo:Glov_2578 or scf:Spaf_1222.
- Phosphate + Uridine ⇌ Uracil + Ribose 1-phosphate in the cytosol. Uridine:Phosphate Alpha-D-Ribosyltransferase (EC 2.4.2.2, 2.4.2.3), encoded by spoa:EQM13_03920 or glo:Glov_2578 or scf:Spaf_1222.
- Uracil + PRPP → PPi + H+ + UMP in the cytosol. UMP diphosphorylase (EC 2.4.2.9), encoded by scp:HMPREF0833_10969 or scp:HMPREF0833_10611.
- Cytosine + Ribose 1-phosphate → Phosphate + Cytidine in the cytosol. Cytidine:orthophosphate alpha-D-ribosyltransferase (EC 2.4.2.2), encoded by scf:Spaf_1222.
- UTP + Cytidine ⇌ UDP + CMP + H+ in the cytosol. UTP:cytidine 5'-phosphotransferase (EC 2.7.1.48), encoded by scp:HMPREF0833_10768 or stv:V470_08980.
- ATP + Cytidine ⇌ ADP + CMP + H+ in the cytosol. ATP:cytidine 5'-phosphotransferase (EC 2.7.1.-, 2.7.1.213, 2.7.1.48), encoded by scp:HMPREF0833_10768 or stv:V470_08980.
- GTP + Cytidine ⇌ GDP + CMP + H+ in the cytosol. GTP:cytidine 5'-phosphotransferase (EC 2.7.1.-, 2.7.1.48), encoded by scp:HMPREF0833_10768 or stv:V470_08980.
- Phosphate + Thymidine ⇌ Thymine + deoxyribose-1-phosphate in the cytosol. Thymidine:Phosphate Deoxy-Alpha-D-Ribosyltransferase (EC 2.4.2.2, 2.4.2.4), encoded by scf:Spaf_1222.
- ATP + Deoxyuridine ⇌ ADP + H+ + dUMP in the cytosol. ATP:deoxyuridine 5'-phosphotransferase (EC 2.7.1.21), encoded by scp:HMPREF0833_10488.
- 5-10-Methylenetetrahydrofolate + dUMP → dTMP + Dihydrofolate in the cytosol. 5,10-Methylenetetrahydrofolate:dUMP C-methyltransferase (EC 2.1.1.45), encoded by scp:HMPREF0833_10582.
- dTMP + H2O → Thymidine + Phosphate in the cytosol. 5'-nucleotidase (dTMP) (EC 3.1.3.35, 3.1.3.5), encoded by bih:BIP78_1623 or bcir:C2I06_22655 or scf:Spaf_1712.
- Thymidine + ATP ⇌ dTMP + ADP + H+ in the cytosol. ATP:thymidine 5'-phosphotransferase (EC 2.7.1.21), encoded by scp:HMPREF0833_10488.
- H2O + H+ + dCMP ⇌ NH3 + dUMP in the cytosol. Dcmp Aminohydrolase (EC 3.5.4.12), encoded by scp:HMPREF0833_10309.
- ATP + H+ + dCMP ⇌ ADP + dCDP in the cytosol. Cytidylate Kinase (EC 2.7.4.14, 2.7.4.25), encoded by scf:Spaf_0838.
- H2O + dCDP → Phosphate + 2 H+ + dCMP in the cytosol. dCDP nucleotidohydrolase (EC 3.6.1.12, 3.6.1.6), encoded by kqi:F1D05_37575.
- dCMP + H2O → Phosphate + Deoxycytidine in the cytosol. 5'-Nucleotidase (Dcmp) (EC 3.1.3.-, 3.1.3.5), encoded by bih:BIP78_1623 or bcir:C2I06_22655 or scf:Spaf_1712.
- dCTP + H2O → PPi + 2 H+ + dCMP in the cytosol. dCTP nucleotidohydrolase (EC 3.6.1.12, 3.6.1.65, 3.6.1.9), encoded by kqi:F1D05_37575.
- ATP + NH3 + UTP → ADP + Phosphate + CTP + 2 H+ in the cytosol. Utp:Ammonia Ligase (Adp-Forming) (EC 6.3.4.2), encoded by scp:HMPREF0833_11892 or hhm:BN341_18130.
- H2CO3 + H2O + 2 ATP + L-Glutamine → Carbamoylphosphate + 2 ADP + Phosphate + L-Glutamate + 2 H+ in the cytosol. CARBPSYN-RXN (EC 6.3.5.5), encoded by haxi:HAALTHF_04080n or scp:HMPREF0833_10609 or scp:HMPREF0833_10608.
- L-Aspartate + Carbamoylphosphate → Phosphate + H+ + N-Carbamoyl-L-aspartate in the cytosol. ASPCARBTRANS-RXN (EC 2.1.3.2), encoded by scp:HMPREF0833_10610.
- N-Carbamoyl-L-aspartate + H+ ⇌ S-Dihydroorotate + H2O in the cytosol. Dihydroorotase (EC 3.5.2.3), encoded by scp:HMPREF0833_10424.
- NAD + S-Dihydroorotate ⇌ NADH + H+ + Orotate in the cytosol. (S)-Dihydroorotate:Nad+ Oxidoreductase (EC 1.3.1.14, 1.3.3.2), encoded by scp:HMPREF0833_10417.
- Orotidylic acid + PPi + H+ ⇌ Orotate + PRPP in the cytosol. OPRT (EC 2.4.2.10), encoded by scf:Spaf_0954.
- O2 + S-Dihydroorotate → H2O2 + Orotate in the cytosol. Dihydroorotate Dehydrogenase (Ambiguous) (EC 1.3.3.1, 1.3.98.1), encoded by scp:HMPREF0833_11208.
- CMP + H2O → Phosphate + Cytidine in the cytosol. Cytidine-5'-Monophosphate Phosphohydrolase (EC 3.1.3.5, 3.1.3.91), encoded by bih:BIP78_1623 or bcir:C2I06_22655 or scf:Spaf_1712.
- 2',3'-Cyclic UMP + H2O ⇌ 3'-UMP + H+ in the cytosol. 2',3'-Cyclic UMP 3'-nucleotidohydrolase (EC 3.1.4.16), encoded by bcir:C2I06_22655.
- H2O + 3'-UMP → Phosphate + Uridine in the cytosol. 3'-nucleotidase (3'-UMP) (EC 3.1.3.6), encoded by bcir:C2I06_22655.
- 2',3'-Cyclic CMP + H2O ⇌ 3'-CMP + H+ in the cytosol. 2',3'-Cyclic CMP 3'-nucleotidohydrolase (EC 3.1.4.16), encoded by bcir:C2I06_22655.
- H2O + 3'-CMP → Phosphate + Cytidine in the cytosol. 3'-nucleotidase (3'-cMP) (EC 3.1.3.6), encoded by bcir:C2I06_22655.
- Hydracrylic acid + NADP ⇌ 3-Oxopropanoate + NADPH + H+ in the cytosol. 3-Hydroxypropionate:Nadp+ Oxidoreductase (EC 1.1.1.-, 1.1.1.298), encoded by scf:Spaf_1632.
- ATP + CMP + H+ ⇌ ADP + CDP in the cytosol. Cytidylate Kinase (EC 2.7.4.14, 2.7.4.25), encoded by scf:Spaf_0838.
- H+ + Orotidylic acid → CO2 + UMP in the cytosol. ODCase (EC 4.1.1.23), encoded by scp:HMPREF0833_10418.